bin_148 (David-Lee86/min-com-choc): oleate beta-oxidation
Organism: an organism or community that the file does not name
35 reactions and 2 genes.

1. acyl coa transferase (c18:1(c9))
   oleate + coenzyme A + ATP => oleoyl-CoA + AMP + diphosphate  (cytosol)

2. RXN-17775
   oleoyl-CoA + an oxidized electron-transfer flavoprotein + H+ => (2E,9Z)-octadecenoyl-CoA + a reduced electron-transfer flavoprotein  (cytosol)

3. RXN-17776
   (2E,9Z)-octadecenoyl-CoA + H2O => (S)-3-hydroxy-(9Z)-octadecenoyl-CoA  (cytosol)
   Genes: (bin_148_contig8_146358_146597_-) or (bin_148_contig8_145579_146352_-)

4. RXN-17777
   NAD+ + (S)-3-hydroxy-(9Z)-octadecenoyl-CoA => NADH + H+ + 3-oxo-(9Z)-octadecenoyl-CoA  (cytosol)

5. RXN-17778
   3-oxo-(9Z)-octadecenoyl-CoA + coenzyme A => (7Z)-hexadecenoyl-CoA + acetyl-CoA  (cytosol)

6. Acetyl-CoA:acetyl-CoA C-acetyltransferase
   2 acetyl-CoA <=> acetoacetyl-CoA + coenzyme A  (cytosol)

7. (S)-3-Hydroxybutanoyl-CoA:NAD+ oxidoreductase
   (S)-3-hydroxybutanoyl-CoA + NAD+ <=> acetoacetyl-CoA + NADH + H+  (cytosol)

8. Acetyl-CoA:acetyl-CoA C-acetyltransferase
   butanoyl-CoA + acetyl-CoA <=> 3-oxohexanoyl-CoA + coenzyme A  (cytosol)

9. RXN-17779
   (7Z)-hexadecenoyl-CoA + an oxidized electron-transfer flavoprotein + H+ => (2E,7Z)-hexadecenoyl-CoA + a reduced electron-transfer flavoprotein  (cytosol)

10. RXN-17780
   (2E,7Z)-hexadecenoyl-CoA + H2O => (S)-3-hydroxy-(7Z)-hexadecenoyl-CoA  (cytosol)
   Genes: (bin_148_contig8_146358_146597_-) or (bin_148_contig8_145579_146352_-)

11. RXN-17781
   (S)-3-hydroxy-(7Z)-hexadecenoyl-CoA + NAD+ => 3-oxo-(7Z)-hexadecenoyl-CoA + NADH + H+  (cytosol)

12. RXN-17782
   3-oxo-(7Z)-hexadecenoyl-CoA + coenzyme A => (5Z)-tetradecenoyl-CoA + acetyl-CoA  (cytosol)

13. RXN-17783
   (5Z)-tetradecenoyl-CoA + an oxidized electron-transfer flavoprotein + H+ => (2E,5Z)-tetradecenoyl-CoA + a reduced electron-transfer flavoprotein  (cytosol)

14. RXN0-5391
   (2E,5Z)-tetradecenoyl-CoA <=> (3E,5Z)-tetradeca-3,5-dienoyl-CoA  (cytosol)

15. RXN0-5390
   (3E,5Z)-tetradeca-3,5-dienoyl-CoA + H2O => H+ + (3E,5Z)-tetradeca-3,5-dienoate + coenzyme A  (cytosol)

16. RXN0-5393
   (2E,5Z)-tetradecenoyl-CoA + H2O => (S)-3-hydroxy-(5Z)-tetradecenoyl-CoA  (cytosol)
   Genes: (bin_148_contig8_146358_146597_-) or (bin_148_contig8_145579_146352_-)

17. RXN-14393
   (S)-3-hydroxy-(5Z)-tetradecenoyl-CoA + NAD+ => 3-oxo-(5Z)-tetradecenoyl-CoA + NADH + H+  (cytosol)

18. RXN-14394
   3-oxo-(5Z)-tetradecenoyl-CoA + coenzyme A => (3Z)-dodec-3-enoyl-CoA + acetyl-CoA  (cytosol)

19. 3-cis-Dodecenoyl-CoA delta3-cis-delta2-trans-isomerase
   (3Z)-dodec-3-enoyl-CoA <=> (2E)-dodec-2-enoyl-CoA  (cytosol)

20. (S)-3-Hydroxydodecanoyl-CoA hydro-lyase
   (2E)-dodec-2-enoyl-CoA + H2O => (S)-3-hydroxydodecanoyl-CoA  (cytosol)
   Genes: (bin_148_contig8_146358_146597_-) or (bin_148_contig8_145579_146352_-)

21. (S)-3-Hydroxydodecanoyl-CoA:NAD+ oxidoreductase
   (S)-3-hydroxydodecanoyl-CoA + NAD+ => 3-oxododecanoyl-CoA + NADH + H+  (cytosol)

22. decanoyl-CoA C-acyltransferase
   3-oxododecanoyl-CoA + coenzyme A => decanoyl-CoA + acetyl-CoA  (cytosol)

23. decanoyl-CoA dehydrogenase
   decanoyl-CoA + an oxidized electron-transfer flavoprotein + H+ => (2E)-dec-2-enoyl-CoA + a reduced electron-transfer flavoprotein  (cytosol)

24. 3-hydroxyacyl CoA reductase
   butanoyl-CoA + an oxidized electron-transfer flavoprotein + H+ <=> crotonyl-CoA + a reduced electron-transfer flavoprotein  (cytosol)

25. (S)-3-hydroxybutanoyl-CoA dehydrogenase
   H2O + crotonyl-CoA => (S)-3-hydroxybutanoyl-CoA  (cytosol)

26. (S)-Hydroxydecanoyl-CoA hydro-lyase
   (2E)-dec-2-enoyl-CoA + H2O => (S)-3-hydroxydecanoyl-CoA  (cytosol)
   Genes: (bin_148_contig8_146358_146597_-) or (bin_148_contig8_145579_146352_-)

27. (S)-Hydroxydecanoyl-CoA:NAD+ oxidoreductase
   (S)-3-hydroxydecanoyl-CoA + NAD+ => 3-oxodecanoyl-CoA + NADH + H+  (cytosol)

28. Octanoyl-CoA:acetyl-CoA C-acyltransferase
   3-oxodecanoyl-CoA + coenzyme A => octanoyl-CoA + acetyl-CoA  (cytosol)

29. RXN-14229
   octanoyl-CoA + an oxidized electron-transfer flavoprotein + H+ => (2E)-oct-2-enoyl-CoA + a reduced electron-transfer flavoprotein  (cytosol)

30. (S)-Hydroxyoctanoyl-CoA hydro-lyase
   (2E)-oct-2-enoyl-CoA + H2O => (3S)-3-hydroxyoctanoyl-CoA  (cytosol)
   Genes: (bin_148_contig8_146358_146597_-) or (bin_148_contig8_145579_146352_-)

31. (S)-Hydroxyoctanoyl-CoA:NAD+ oxidoreductase
   (3S)-3-hydroxyoctanoyl-CoA + NAD+ => 3-oxooctanoyl-CoA + NADH + H+  (cytosol)

32. hexanoyl-CoA C-acyltransferase
   3-oxooctanoyl-CoA + coenzyme A => hexanoyl-CoA + acetyl-CoA  (cytosol)

33. hexanoyl-CoA dehydrogenase
   hexanoyl-CoA + an oxidized electron-transfer flavoprotein + H+ => (2E)-hexenoyl-CoA + a reduced electron-transfer flavoprotein  (cytosol)

34. (S)-Hydroxyhexanoyl-CoA hydro-lyase
   (2E)-hexenoyl-CoA + H2O => (S)-3-hydroxyhexanoyl-CoA  (cytosol)
   Genes: (bin_148_contig8_146358_146597_-) or (bin_148_contig8_145579_146352_-)

35. (S)-Hydroxyhexanoyl-CoA:NAD+ oxidoreductase
   (S)-3-hydroxyhexanoyl-CoA + NAD+ => 3-oxohexanoyl-CoA + NADH + H+  (cytosol)